One subsystem of . (ModelSEED/MicrobiomeNotebooks), a genome-scale metabolic model of Acidaminococcus intestini: 13 reactions and 12 genes.
The model file names no subsystems; reactions are grouped by the subsystem or pathway that their identifiers have in BiGG, VMH, KEGG or MetaCyc, so a group may be only a fragment of its pathway.

reaction | equation | compartment | EC | gene rule | PMID
(R)-2,3-Dihydroxy-3-methylpentanoate:NADP+ oxidoreductase (isomerizing) | NADP + 2,3-Dihydroxy-3-methylvalerate <-> NADPH + H+ + (R)-3-Hydroxy-3-methyl-2-oxopentanoate | cytosol | 1.1.1.86 | FCJLID_00105 or FCJLID_00105 or FCJLID_00105 | -
(S)-2-Aceto-2-hydroxybutanoate:NADP+ oxidoreductase (isomerizing) | 2-Aceto-2-hydroxybutanoate <-> (R)-3-Hydroxy-3-methyl-2-oxopentanoate | cytosol | 1.1.1.86, 5.4.99.3 | FCJLID_00105 or FCJLID_00105 or FCJLID_00105 | -
3-Isopropylmalate hydro-lyase | 3-Isopropylmalate <-> H2O + 2-Isopropylmaleate | cytosol | 4.2.1.33 | (FCJLID_06085 or FCJLID_10745) and (FCJLID_06085 or FCJLID_10750) and FCJLID_06090 | -
2-Isopropylmalate hydro-lyase | 2-Isopropylmalate <-> H2O + 2-Isopropylmaleate | cytosol | 4.2.1.33 | FCJLID_06085 or FCJLID_10750 or FCJLID_06085 or FCJLID_10745 or FCJLID_06090 | -
3-Isopropylmalate:NAD+ oxidoreductase | NAD + 3-Isopropylmalate <-> NADH + H+ + 2-isopropyl-3-oxosuccinate | cytosol | 1.1.1.85 | FCJLID_10755 | -
2-Oxo-4-methyl-3-carboxypentanoate decarboxylation | H+ + 2-isopropyl-3-oxosuccinate -> CO2 + 4MOP | cytosol | - | - | -
(R)-2,3-Dihydroxy-3-methylpentanoate hydro-lyase | 2,3-Dihydroxy-3-methylvalerate -> H2O + 3MOP | cytosol | 4.2.1.9 | FCJLID_00120 or FCJLID_04300 or FCJLID_10035 | -
(2R,3S)-3-methylmalate:NAD+ oxidoreductase | NADH + CO2 + 2-Oxobutyrate <-> NAD + D-erythro-3-Methylmalate | cytosol | 1.1.1.85 | FCJLID_10755 | -
(R)-2,3-Dihydroxy-3-methylbutanoate:NADP+ oxidoreductase (isomerizing) | NADP + 2,3-Dihydroxy-isovalerate <-> NADPH + H+ + 2-Oxo-3-hydroxyisovalerate | cytosol | 1.1.1.86 | FCJLID_00105 or FCJLID_00105 or FCJLID_00105 | -
pyruvate:2-oxobutanoate acetaldehydetransferase (decarboxylating) | Pyruvate + H+ + 2-Oxobutyrate -> CO2 + 2-Aceto-2-hydroxybutanoate | cytosol | 2.2.1.6 | FCJLID_00100 and FCJLID_00095 | -
pyruvate:pyruvate acetaldehydetransferase (decarboxylating) | 2 Pyruvate + H+ -> CO2 + (2S)-2-hydroxy-2-methyl-3-oxobutanoate | cytosol | 2.2.1.6, 4.1.3.18 | FCJLID_00100 and FCJLID_00095 | -
(R)-2,3-Dihydroxy-3-methylbutanoate hydro-lyase | (2R)-2,3-dihydroxy-3-methylbutanoate -> H2O + 3-Methyl-2-oxobutanoate | cytosol | 4.2.1.9 | FCJLID_00120 or FCJLID_04300 or FCJLID_10035 | -
acetyl-CoA:3-methyl-2-oxobutanoate C-acetyltransferase (thioester-hydrolysing, carboxymethyl-forming) | H2O + Acetyl-CoA + 3-Methyl-2-oxobutanoate -> CoA + H+ + 2-Isopropylmalate | cytosol | 2.3.3.13, 4.1.3.12 | FCJLID_10740 | -

Genes: FCJLID_10740, FCJLID_00105, FCJLID_06085, FCJLID_10745, FCJLID_10750, FCJLID_06090, FCJLID_10755, FCJLID_00120, FCJLID_04300, FCJLID_10035, FCJLID_00100, FCJLID_00095

Subsystem: Valine, leucine and isoleucine biosynthesis